Path2Models BMID000000142587: Reactions with no subsystem
Organism: Francisella cf. novicida (strain 3523)
15 reactions and 22 genes.

1. succinate:acceptor oxidoreductase, EC 1.3.99.1
   AH2 + fumarate(2-) <=> succinate(2-) + an oxidized electron acceptor  (intracellular)
   Genes: FN3523_1695 or FN3523_1696 or FN3523_1697 or FN3523_1698

2. 2-Acetolactate pyruvate-lyase (carboxylating), EC 2.2.1.6
   pyruvate + 2-Hydroxyethyl-ThPP <=> H(+) + 2-acetyllactate + Thiamine diphosphate  (intracellular)
   Genes: FN3523_0836 or FN3523_0837

3. methanol:hydrogen-peroxide oxidoreductase, EC 1.11.1.21, 1.11.1.6, 1.11.1.7
   2 H2O + formaldehyde <=> methanol + hydrogen peroxide  (intracellular)
   Genes: FN3523_0578

4. citrate hydroxymutase, EC 4.2.1.3
   isocitrate(3-) <=> citrate  (intracellular)
   Genes: FN3523_1684

5. citrate oxaloacetate-lyase (forming acetate from the pro-S carboxymethyl group of citrate), EC 4.1.3.6
   citrate <=> acetate + oxaloacetate  (intracellular)
   Genes: FN3523_1699

6. pyruvate:NAD+ 2-oxidoreductase (CoA-acetylating), EC 1.2.1.-, 1.2.1.51, 1.2.4.1, 1.8.1.4, 2.3.1.12
   CoA + pyruvate + NAD(+) <=> NADH(2-) + CO(2) + acetyl-CoA(4-)  (intracellular)
   Genes: FN3523_1553 or FN3523_1554 or FN3523_1555

7. Acetyl-CoA:carbon-dioxide ligase (ADP-forming), EC 6.4.1.2
   acetyl-CoA(4-) + Carboxybiotin-carboxyl-carrier protein <=> malonyl-CoA(5-) + Holo-[carboxylase]  (intracellular)
   Genes: FN3523_0257 or FN3523_0505 or FN3523_0506 or FN3523_1571

8. biotin-carboxyl-carrier-protein:carbon-dioxide ligase (ADP-forming), EC 6.3.4.14
   ATP + bicarbonate + Holo-[carboxylase] <=> Carboxybiotin-carboxyl-carrier protein + ADP + phosphate  (intracellular)
   Genes: FN3523_0506 or FN3523_0257 or FN3523_0505 or FN3523_1571

9. 2-Oxoglutarate dehydrogenase complex, EC 1.2.1.52, 1.2.4.2, 1.8.1.4, 2.3.1.61
   CoA + 2-oxoglutarate + NAD(+) <=> NADH(2-) + CO(2) + succinyl-CoA(5-)  (intracellular)
   Genes: FN3523_1553 or FN3523_1693 or FN3523_1694

10. 2-oxoglutarate:[dihydrolipoyllysine-residue succinyltransferase]-lipoyllysine 2-oxidoreductase (decarboxylating, acceptor-succinylating), EC 1.2.4.2
   2 H(+) + 2-oxoglutarate + Enzyme N6-(lipoyl)lysine <=> CO(2) + [Dihydrolipoyllysine-residue succinyltransferase] S-succinyldihydrolipoyllysine  (intracellular)
   Genes: FN3523_1553 or FN3523_1693 or FN3523_1694

11. RXN-13158.c, EC 1.1.1.85
   NAD(+) + (2R,3S)-3-isopropylmalate(2-) <=> NADH(2-) + CO(2) + 4-methyl-2-oxopentanoate  (intracellular)
   Genes: FN3523_0038

12. 3-isopropylmalate dehydratase, EC 4.2.1.33
   (2S)-2-isopropylmalate(2-) <=> (2R,3S)-3-isopropylmalate(2-)  (intracellular)
   Genes: FN3523_0040 or FN3523_0039

13. BIOMASS_REACTION
   glycine + L-tyrosine zwitterion + L-aspartate(1-) + L-lysinium(1+) + L-threonine zwitterion + L-isoleucine zwitterion + L-leucine zwitterion + L-valine zwitterion + L-argininium(1+) + L-asparagine zwitterion + glutamate(1-) + L-glutamine zwitterion + L-proline + L-histidine zwitterion + L-alanine zwitterion + L-serine + L-cysteine zwitterion + L-methionine zwitterion + L-phenylalanine + L-tryptophan zwitterion + AMP + GMP(3-) + CMP + UMP(2-) + dAMP + dGMP(2-) + dCMP(2-) + dTMP + glycogen + ATP => ADP + phosphate + biomass  (biomass)

14. R07465
   2-iminoacetate + C15815 + L-tyrosine zwitterion <=> 4-methyl-5-(2-phosphonatooxyethyl)thiazole(2-)  (intracellular)
   Genes: FN3523_1214

15. R07464
   4-methyl-5-(2-phosphonatooxyethyl)thiazole(2-) <=> C15815 + 1-deoxy-D-xylulose 5-phosphate(2-) + L-tyrosine zwitterion  (intracellular)
   Genes: FN3523_1214

Genes: FN3523_1695, FN3523_1696, FN3523_1697, FN3523_1698, FN3523_0506, FN3523_0257, FN3523_0505, FN3523_1571, FN3523_0836, FN3523_0837, FN3523_0578, FN3523_1214, FN3523_1684, FN3523_1553, FN3523_1554, FN3523_1555, FN3523_1693, FN3523_1694, FN3523_1699, FN3523_0038, FN3523_0040, FN3523_0039